Lactobacillus odoratitofui DSM 19909 = JCM 15043 (Tjmoutinho/Lactobacillus): genome-scale metabolic model of Secundilactobacillus odoratitofui DSM 19909 = JCM 15043
File 1423776.3.xml in the GitHub repository Tjmoutinho/Lactobacillus.

The model has 1138 reactions, 1217 metabolites and 886 genes. Metabolites by compartment: cytosol 1116, extracellular 101.
The model file names no subsystems; reactions are grouped by the subsystem or pathway that their identifiers have in BiGG, VMH, KEGG or MetaCyc, so a group may be only a fragment of its pathway.

Subsystems (reactions, genes):
- Reactions with no subsystem: 292, 308
- Transport: 110, 152
- Exchange and demand reactions: 102, 0
- Purine metabolism: 55, 71
- Pyrimidine metabolism: 41, 59
- Porphyrin and chlorophyll metabolism: 26, 7
- Arginine and proline metabolism: 24, 38
- Glycine, serine and threonine metabolism: 20, 42
- Fatty acid biosynthesis: 19, 8
- Glycolysis / Gluconeogenesis: 18, 42
- Cysteine and methionine metabolism: 16, 26
- Pentose phosphate pathway: 16, 41
- Histidine metabolism: 14, 16
- Phenylalanine, tyrosine and tryptophan biosynthesis: 14, 18
- Fatty acid elongation: 13, 5
- Alanine, aspartate and glutamate metabolism: 13, 29
- Amino sugar and nucleotide sugar metabolism: 13, 17
- Galactose metabolism: 12, 12
- Pantothenate and CoA biosynthesis: 11, 14
- Pentose and glucuronate interconversions: 11, 31
- One carbon pool by folate: 11, 12
- Nicotinate and nicotinamide metabolism: 11, 16
- Pyruvate metabolism: 10, 30
- Folate biosynthesis: 9, 7
- Glycerophospholipid metabolism: 9, 12
- Terpenoid backbone biosynthesis: 9, 13
- Ubiquinone and other terpenoid-quinone biosynthesis: 9, 9
- Primary bile acid biosynthesis: 8, 8
- Riboflavin metabolism: 8, 8
- Peptidoglycan biosynthesis: 7, 6
- Propanoate metabolism: 7, 17
- Lysine biosynthesis: 7, 5
- Vitamin B6 metabolism: 7, 7
- Thiamine metabolism: 7, 10
- Glyoxylate and dicarboxylate metabolism: 7, 8
- Naphthalene degradation: 7, 8
- Anthocyanin biosynthesis: 6, 3
- Glutathione metabolism: 5, 8
- Valine, leucine and isoleucine degradation: 5, 6
- Ether lipid metabolism: 4, 3
- Methane metabolism: 4, 5
- Phenylalanine metabolism: 4, 7
- Glycerolipid metabolism: 4, 13
- Fructose and mannose metabolism: 4, 16
- Streptomycin biosynthesis: 4, 6
- Atrazine degradation: 4, 3
- Geraniol degradation: 4, 5
- Retinol metabolism: 4, 7
- Starch and sucrose metabolism: 4, 8
- Butanoate metabolism: 4, 3
- alpha-Linolenic acid metabolism: 3, 3
- Phosphonate and phosphinate metabolism: 3, 3
- Taurine and hypotaurine metabolism: 3, 8
- Inositol phosphate metabolism: 3, 2
- Fatty Acid Degradation: 3, 11
- Aminobenzoate degradation: 3, 2
- superpathway of chorismate metabolism: 3, 1
- Drug metabolism - cytochrome P450: 3, 6
- Carbon fixation in photosynthetic organisms: 3, 12
- Tryptophan metabolism: 3, 3
- D-Glutamine and D-glutamate metabolism: 3, 6
- Benzoate degradation: 2, 3
- Limonene and pinene degradation: 2, 2
- beta-Alanine metabolism: 2, 4
- Ascorbate and aldarate metabolism: 2, 3
- Steroid biosynthesis: 2, 2
- Arachidonic acid metabolism: 2, 1
- Polycyclic aromatic hydrocarbon degradation: 2, 2
- Lysine degradation: 2, 1
- Chloroalkane and chloroalkene degradation: 2, 6
- D-Alanine metabolism: 2, 4
- Carotenoid biosynthesis: 2, 3
- Zeatin biosynthesis: 2, 2
- long-chain fatty acid activation: 2, 1
- Drug metabolism - other enzymes: 2, 4
- Tyrosine metabolism: 2, 13
- S-adenosyl-L-methionine cycle I: 1, 2
- homospermidine biosynthesis: 1, 3
- (aminomethyl)phosphonate degradation: 1, 2
- Tropane, piperidine and pyridine alkaloid biosynthesis: 1, 3
- 2-deoxy-D-glucose 6-phosphate degradation: 1, 1
- pyruvate fermentation to opines: 1, 1
- L-proline biosynthesis II (from arginine): 1, 2
- poly(ribitol phosphate) wall teichoic acid biosynthesis I (B. subtilis): 1, 2
- Sphingolipid metabolism: 1, 1
- fructan biosynthesis: 1, 1
- glycerol degradation I: 1, 3
- citrate lyase activation: 1, 2
- Clavulanic acid biosynthesis: 1, 4
- acetyl-CoA fermentation to butanoate II: 1, 2
- Synthesis and degradation of ketone bodies: 1, 1
- 1,3-propanediol biosynthesis (engineered): 1, 1
- Lipoic acid metabolism: 1, 4
- Selenocompound metabolism: 1, 1
- Flavone and flavonol biosynthesis: 1, 1
- rubber biosynthesis: 1, 3
- Nitrogen metabolism: 1, 2
- sophoraflavanone G biosynthesis: 1, 1
- heterolactic fermentation: 1, 5
- ATP biosynthesis: 1, 7
- Citrate cycle (TCA cycle): 1, 3
- Lipopolysaccharide biosynthesis: 1, 2
- superpathway of methylglyoxal degradation: 1, 4
- Toluene degradation: 1, 3
- Cyanoamino acid metabolism: 1, 2
- Metabolism of xenobiotics by cytochrome P450: 1, 6
- Glycosphingolipid biosynthesis - ganglio series: 1, 2
- L-lysine biosynthesis V: 1, 2
- Sesquiterpenoid and triterpenoid biosynthesis: 1, 2
- Styrene degradation: 1, 1
- C5-Branched dibasic acid metabolism: 1, 1
- sedoheptulose bisphosphate bypass: 1, 2
- pentose phosphate pathway (oxidative branch) I: 1, 2
- Caprolactam degradation: 1, 1
- superpathway of pentose and pentitol degradation: 1, 3
- L-isoleucine degradation I: 1, 0
- L-leucine degradation I: 1, 0
- enterobacterial common antigen biosynthesis: 1, 0

Biomass reaction GramPositiveBiomass auto biomass: 41.2914 ATP + 0.00793966 NAD + 0.00793966 NADP + 0.00793966 CoA + 0.00793966 FAD + 0.00793966 Pyridoxal phosphate + 0.00793966 S-Adenosyl-L-methionine + 0.261005 L-Glutamate + 0.00793966 Heme + 0.00793966 Mn2+ + 0.409331 Glycine + 0.00793966 Zn2+ + 0.267561 L-Alanine + 0.0424026 GTP + 0.323695 L-Lysine + 0.148326 L-Aspartate + 0.00793966 GSH + 0.00793966 Sulfate + 0.193398 L-Arginine + 0.0261242 CTP + 0.261005 L-Glutamine + 0.216753 L-Serine + 0.00793966 TPP + 0.00793966 Cu2+ + 0.113498 L-Methionine + 0.0282247 UTP + 0.00793966 Ca2+ + 0.0544956 L-Tryptophan + 0.176189 L-Phenylalanine + 41.257 H+ + 0.11104 L-Tyrosine + 0.056954 L-Cysteine + 0.00793966 Tetrahydrofolate + 0.00793966 Cl- + 0.34746 L-Leucine + 0.0150043 dATP + 0.00793966 Putrescine + 0.0819482 L-Histidine + 0.161028 L-Proline + 0.148326 L-Asparagine + 0.00793966 Co2+ + 0.307716 L-Valine + 0.186842 L-Threonine + 0.00793966 Calomide + 0.00793966 10-Formyltetrahydrofolate + 0.00793966 K+ + 0.00793966 Riboflavin + 0.0118707 dGTP + 0.00793966 Mg + 0.00793966 Spermidine + 0.270429 L-Isoleucine + 0.00793966 5-Methyltetrahydrofolate + 0.0118707 dCTP + 0.0150043 TTP + 0.00793966 Siroheme + 0.00180606 Bactoprenyl diphosphate + 0.00793966 Fe2+ + 0.00793966 fe3 + 0.00180606 tcam + 0.00793966 ACP + 0.00793966 2-Demethylmenaquinone 8 + 0.00793966 Menaquinone 8 + 0.00858713 phosphatidylethanolamine dioctadecanoyl + 0.00858713 Phosphatidylglycerol dioctadecanoyl + 0.00793966 Ubiquinone-8 + 0.00180606 Peptidoglycan polymer (n subunits) + 0.00180606 glycerol teichoic acid (n=45), linked, unsubstituted + 0.00180606 glycerol teichoic acid (n=45), linked, D-ala substituted + 0.00180606 glycerol teichoic acid (n=45), linked, glucose substituted + 0.00858713 Diisoheptadecanoylphosphatidylethanolamine + 0.00858713 Dianteisoheptadecanoylphosphatidylethanolamine + 0.00858713 Diisoheptadecanoylphosphatidylglycerol + 0.00858713 Dianteisoheptadecanoylphosphatidylglycerol + 0.00180606 Stearoyllipoteichoic acid (n=24), linked, unsubstituted + 0.00180606 Isoheptadecanoyllipoteichoic acid (n=24), linked, unsubstituted + 0.00180606 Anteisoheptadecanoyllipoteichoic acid (n=24), linked, unsubstituted + 0.00180606 Stearoyllipoteichoic acid (n=24), linked, glucose substituted + 0.00180606 Isoheptadecanoyllipoteichoic acid (n=24), linked, glucose substituted + 0.00180606 Anteisoheptadecanoyllipoteichoic acid (n=24), linked, glucose substituted + 0.00180606 Stearoyllipoteichoic acid (n=24), linked, N-acetyl-D-glucosamine + 0.00180606 Isoheptadecanoyllipoteichoic acid (n=24), linked, N-acetyl-D-glucosamine + 0.00180606 Anteisoheptadecanoyllipoteichoic acid (n=24), linked, N-acetyl-D-glucosamine + 0.00180606 Stearoyllipoteichoic acid (n=24), linked, D-alanine substituted + 0.00180606 Isoheptadecanoyllipoteichoic acid (n=24), linked, D-alanine substituted + 0.00180606 Anteisoheptadecanoyllipoteichoic acid (n=24), linked, D-alanine substituted + 0.00858713 Stearoylcardiolipin (B. subtilis) + 0.00858713 Isoheptadecanoylcardiolipin (B. subtilis) + 0.00858713 Anteisoheptadecanoylcardiolipin (B. subtilis) + Protein biosynthesis + DNA replication + RNA transcription => 45.354 H2O + 41.257 ADP + 41.2491 Phosphate + 0.184896 PPi + 0.00793966 Dimethylbenzimidazole + 0.00793966 Cobinamide + Biomass + 0.00793966 apo-ACP + 0.00722423 Peptidoglycan polymer (n-1 subunits)